Phenylalanine, tyrosine and tryptophan biosynthesis in an organism or community that the file does not name
Subsystem of seed_model_SEED_model (FarukEfe/McMasterU-iGEM-2025-Modelling), a genome-scale metabolic model of an organism or community that the file does not name. It holds 18 reactions.
The model file names no subsystems; reactions are grouped by the subsystem or pathway that their identifiers have in BiGG, VMH, KEGG or MetaCyc, so a group may be only a fragment of its pathway.

reaction | equation | compartment | EC | gene rule | PMID
rxn01256_c0: Chorismate pyruvatemutase | Chorismate → Prephenate | cytosol_0 | 5.4.99.5 | unknown gene | -
rxn01332_d0: Phosphoenolpyruvate D erythrose 4 phosphate C 1 carboxyvinyltransferase phosphate hydrolysing 2 carboxy 2 oxoethyl forming d0 | H2O + Phosphoenolpyruvate + D-Erythrose4-phosphate → Phosphate + DAHP | stroma_0 | 2.5.1.54, 4.1.2.15 | unknown gene | -
rxn02212_d0: 2 Dehydro 3 deoxy D arabino heptonate 7 phosphate phosphate lyase cyclyzing d0 | DAHP → Phosphate + 5-Dehydroquinate | stroma_0 | 4.2.3.4 | unknown gene | -
rxn02213_d0: 3-Dehydroquinate hydro-lyase | 5-Dehydroquinate → H2O + 3-Dehydroshikimate | stroma_0 | 4.2.1.10 | unknown gene | -
rxn01740_d0: Shikimate NADP plus 3 oxidoreductase d0 | NADP + Shikimate ⇌ NADPH + H+ + 3-Dehydroshikimate | stroma_0 | 1.1.1.25, 1.1.1.282 | unknown gene | -
rxn01739_d0: ATP:shikimate 3-phosphotransferase | ATP + Shikimate → ADP + H+ + 3-phosphoshikimate | stroma_0 | 2.7.1.71 | unknown gene | -
rxn02476_d0: Phosphoenolpyruvate 3 phosphoshikimate 5 O 1 carboxyvinyl transferase d0 | Phosphoenolpyruvate + 3-phosphoshikimate ⇌ Phosphate + 5-O--1-Carboxyvinyl-3-phosphoshikimate | stroma_0 | 2.5.1.19 | unknown gene | -
rxn01255_d0: 5 O 1 Carboxyvinyl 3 phosphoshikimate phosphate lyase chorismate forming d0 | 5-O--1-Carboxyvinyl-3-phosphoshikimate → Phosphate + Chorismate | stroma_0 | 4.2.3.5 | unknown gene | -
rxn01256_d0: Chorismate pyruvatemutase | Chorismate → Prephenate | stroma_0 | 5.4.99.5 | unknown gene | -
rxn28083_d0: glutamate prephenate aminotransferase d0 | L-Glutamate + Prephenate ⇌ 2-Oxoglutarate + Pretyrosine | stroma_0 | 2.6.1.79 | unknown gene | -
rxn19253_d0: L-Arogenate hydro-lyase (decarboxylating) | H+ + Pretyrosine → H2O + CO2 + L-Phenylalanine | stroma_0 | 4.2.1.51, 4.2.1.91 | unknown gene | -
rxn24109_d0: arogenic dehydrogenase ambiguous d0 | NADP + Pretyrosine → NADPH + CO2 + L-Tyrosine | stroma_0 | 1.3.1.78, 1.3.1.79 | unknown gene | -
rxn27709_d0: anthranilate synthetase d0 | L-Glutamine + Chorismate → Pyruvate + L-Glutamate + H+ + Anthranilate | stroma_0 | 4.1.3.27 | unknown gene | -
rxn00791_d0: N 5 Phospho D ribosylanthranilate pyrophosphate phosphoribosyl transferase d0 | Anthranilate + PRPP → PPi + H+ + N-5-phosphoribosyl-anthranilate | stroma_0 | 2.4.2.18 | unknown gene | -
rxn28082_d0: PRA isomerase d0 | N-5-phosphoribosyl-anthranilate ⇌ 1-(2-carboxyphenylamino)-1-deoxyribulose 5-phosphate | stroma_0 | 5.3.1.24 | unknown gene | -
rxn02507_d0: 1 2 Carboxyphenylamino 1 deoxy D ribulose 5 phosphate carboxy lyasecyclizing d0 | H+ + 1-(2-carboxyphenylamino)-1-deoxyribulose 5-phosphate → H2O + CO2 + Indoleglycerol phosphate | stroma_0 | 4.1.1.48 | unknown gene | -
rxn28615_d0: tryptophan synthase alpha d0 | Indoleglycerol phosphate ⇌ Glyceraldehyde3-phosphate + indol | stroma_0 | 4.1.2.8, 4.2.1.20 | unknown gene | -
rxn26013_d0: L serine hydro lyase adding indole L tryptophan forming d0 | L-Serine + indol ⇌ H2O + L-Tryptophan | stroma_0 | 4.2.1.122, 4.2.1.20 | unknown gene | -